Starch and sucrose metabolism in Lactobacillus plantarum WCFS1
Subsystem of AGORA2 Lactobacillus plantarum WCFS1, a genome-scale metabolic model of Lactobacillus plantarum WCFS1, version 2.01. It holds 19 reactions and 19 genes.
Reactions are grouped by the subsystem they have in other AGORA2 strains.

1. 1,4-beta-D-Glucan glucohydrolase, EC 3.2.1.21
   cellobiose + H2O -> 2 D-glucose  (cytoplasm)
   Genes: 220668.9.peg.2620 or 220668.9.peg.2927 or 220668.9.peg.2940 or 220668.9.peg.3029

2. beta-glucosidase (methyl-alpha-D-glucoside), EC 3.2.1.21
   H2O + alpha-Methyl-D-glucoside <-> D-glucose + methanol  (cytoplasm)
   Genes: 220668.9.peg.2620 or 220668.9.peg.2927 or 220668.9.peg.2940 or 220668.9.peg.3029

3. beta-glucosidase, EC 3.2.1.21
   H2O + beta-Methylglucoside <-> D-glucose + methanol  (cytoplasm)
   Genes: 220668.9.peg.2620 or 220668.9.peg.2927 or 220668.9.peg.2940 or 220668.9.peg.3029

4. Maltose phosphorylase, EC 2.4.1.8
   Maltose + phosphate <-> beta D-Glucose 1-phosphate + D-glucose  (cytoplasm)
   Genes: 220668.9.peg.1459 or 220668.9.peg.149 or 220668.9.peg.2943

5. alpha,alpha-Trehalose:orthophosphate beta-D-glucosyltransferase, EC 2.4.1.64
   phosphate + Trehalose <-> beta D-Glucose 1-phosphate + D-glucose  (cytoplasm)
   Genes: 220668.9.peg.1459 or 220668.9.peg.149 or 220668.9.peg.2943

6. Maltodextrin glucosidase (dextrin), EC 3.2.1.20
   Dextrin + 5 H2O -> 6 D-glucose  (cytoplasm)
   Genes: 220668.9.peg.142 or 220668.9.peg.156 or 220668.9.peg.3028

7. beta-fructofuranosidase, EC 3.2.1.26
   H2O + Sucrose 6-phosphate -> D-Fructose + D-Glucose 6-phosphate  (cytoplasm)
   Genes: 220668.9.peg.154

8. trehalose 6-phosphate:phosphate b-D-glucosyltransferase, EC 2.4.1.216
   phosphate + alpha,alpha-Trehalose 6-phosphate <-> D-Glucose 1-phosphate + D-Glucose 6-phosphate  (cytoplasm)
   Genes: 220668.9.peg.26

9. Glycogen phosphorylase, EC 2.4.1.1
   Glycogen + H+ + phosphate <-> D-Glucose 1-phosphate + glycogen(n-1)  (cytoplasm)
   Genes: 220668.9.peg.22

10. Glycogen synthase ADPGlc, EC 2.4.1.21
   ADP alpha-D-glucoside(2-) + glycogen(n-1) <-> ADP + Glycogen  (cytoplasm)
   Genes: 220668.9.peg.21

11. Isomaltose 6-alpha-D-glucanohydrolase, EC 3.2.1.10
   H2O + Isomaltose, Brachiose -> 2 D-glucose  (cytoplasm)
   Genes: 220668.9.peg.142 or 220668.9.peg.156 or 220668.9.peg.3028

12. Maltodextrin glucosidase (maltoheptaose), EC 3.2.1.1
   H2O + maltoheptaose -> D-glucose + Maltohexaose  (cytoplasm)
   Genes: 220668.9.peg.142 or 220668.9.peg.156 or 220668.9.peg.3028

13. Maltodextrin glucosidase (maltohexaose), EC 3.2.1.1
   H2O + Maltohexaose -> D-glucose + maltopentaose  (cytoplasm)
   Genes: 220668.9.peg.142 or 220668.9.peg.156 or 220668.9.peg.3028

14. Maltodextrin glucosidase (maltopentaose), EC 3.2.1.1
   H2O + maltopentaose -> D-glucose + Maltotetraose  (cytoplasm)
   Genes: 220668.9.peg.142 or 220668.9.peg.156 or 220668.9.peg.3028

15. Maltodextrin glucosidase (maltotetraose), EC 3.2.1.1
   H2O + Maltotetraose -> D-glucose + maltotriose  (cytoplasm)
   Genes: 220668.9.peg.142 or 220668.9.peg.156 or 220668.9.peg.3028

16. Maltodextrin Glucosidase (Maltotriose), EC 3.2.1.20
   H2O + maltotriose -> D-glucose + Maltose  (cytoplasm)
   Genes: 220668.9.peg.142 or 220668.9.peg.156 or 220668.9.peg.3028

17. Alpha-Glucosidase, EC 3.2.1.20
   H2O + Maltose -> 2 D-glucose  (cytoplasm)
   Genes: 220668.9.peg.142 or (220668.9.peg.156 and 220668.9.peg.159) or 220668.9.peg.2946 or 220668.9.peg.3028

18. maltose O-acetyltransferase, EC 2.3.1.79
   Acetyl-CoA + Maltose <-> Acetyl-maltose + CoA  (cytoplasm)
   Genes: 220668.9.peg.2142 or 220668.9.peg.2963

19. trehalose-6-phosphate hydrolase, EC 3.2.1.93
   H2O + alpha,alpha-Trehalose 6-phosphate -> D-Glucose 6-phosphate + D-glucose  (cytoplasm)
   Genes: 220668.9.peg.218